One subsystem of SRR9205627.asm1 (Gibbons-Lab/2021_microbiome_course_data), a genome-scale metabolic model of an organism or community that the file does not name: 8 reactions and 11 genes.
The model file names no subsystems; reactions are grouped by the subsystem or pathway that their identifiers have in BiGG, VMH, KEGG or MetaCyc, so a group may be only a fragment of its pathway.

- ATP + D-Galactose → ADP + D-Galactose 6-phosphate + H+ in the cytosol. A6PAG, encoded by k141_22_17.
- ATP + Beta D-Galactose → ADP + D-Galactose 6-phosphate + H+ in the cytosol. A6PAG2, encoded by k141_22_17.
- CTP + D-Fructose 6-phosphate → CDP + D-Fructose 1,6-bisphosphate + H+ in the cytosol. CD6P, encoded by k141_75_229.
- D-Fructose 1-phosphate ⇌ Dihydroxyacetone phosphate + D-Glyceraldehyde in the cytosol. D Fructose 1 phosphate D glyceraldehyde 3 phosphate lyase (EC 4.1.2.13), encoded by k141_109_32.
- D-Fructose 6-phosphate + ITP → D-Fructose 1,6-bisphosphate + H+ + IDP in the cytosol. ID6P, encoded by k141_75_229.
- GTP + H+ + D-Mannose 1-phosphate → GDP-D-mannose + Diphosphate in the cytosol. Mannose 1 phosphate guanylyltransferase (EC 2.7.7.13), encoded by k141_17_23 or k141_56_22 or k141_56_9 or k141_58_23.
- NAD+ + D-Sorbitol → D-Fructose + H+ + NADH in the cytosol. D sorbitol dehydrogenase  D fructose producing (EC 1.1.1.14, 1.1.1.15), encoded by k141_119_150 or k141_51_6 or k141_87_82 or k141_89_4.
- D-Fructose 6-phosphate + UTP → D-Fructose 1,6-bisphosphate + H+ + UDP in the cytosol. UTP:D-fructose-6-phosphate 1-phosphotransferase EC:2.7.1.11, encoded by k141_75_229.

Genes: k141_22_17, k141_75_229, k141_109_32, k141_17_23, k141_56_22, k141_56_9, k141_58_23, k141_119_150, k141_51_6, k141_87_82, k141_89_4

Subsystem: Fructose and mannose metabolism